One subsystem of Path2Models BMID000000141302, a genome-scale metabolic model of Corynebacterium variabile (strain DSM 44702 / JCM 12073 / NCIMB 30131): 12 reactions and 13 genes.
The model assigns no subsystems; reactions are grouped by the KEGG pathway of their KEGG reaction, so a group may be only a fragment of its pathway. Arrows are two-way because the pipeline did not curate directions.

reaction | equation | compartment | EC | gene rule | PMID
ATP:FMN adenylyltransferase | H(+) + ATP + flavin mononucleotide <=> diphosphate(3-) + FAD | intracellular | 2.7.7.2 | CVAR_1635 or MetaCyc_GHOU_1701_MONOMER | -
GTP 7,8-8,9-dihydrolase (diphosphate-forming) | 3 H2O + GTP <=> 2 H(+) + diphosphate(3-) + formate + 2,5-diamino-4-hydroxy-6-(5-phosphonatoribosylamino)pyrimidine(3-) | intracellular | 3.5.4.25 | CVAR_1490 or MetaCyc_GHOU_1546_MONOMER | -
2,5-Diamino-6-hydroxy-4-(5-phosphoribosylamino)-pyrimidine 2-aminohydrolase | H(+) + H2O + 2,5-diamino-4-hydroxy-6-(5-phosphonatoribosylamino)pyrimidine(3-) <=> NH4(+) + 5-amino-6-(5-phospho-D-ribosylamino)uracil | intracellular | 3.5.4.26 | CVAR_1492 or MetaCyc_GHOU_1548_MONOMER | -
5-amino-6-(5-phosphoribitylamino)uracil:NADP+ 1'-oxidoreductase | H(+) + 5-amino-6-(5-phospho-D-ribosylamino)uracil + NADPH <=> 5-amino-6-(5-phospho-D-ribitylamino)uracil + NADP(+) | intracellular | 1.1.1.193 | CVAR_1492 or MetaCyc_GHOU_1548_MONOMER | -
R07280 | 5-amino-6-(D-ribitylamino)uracil + phosphate <=> 5-amino-6-(5-phospho-D-ribitylamino)uracil + H2O | intracellular | 3.1.3.- | - | -
FMNH2:NADP+ oxidoreductase | 2 H(+) + flavin mononucleotide + NADPH <=> FMNH2 + NADP(+) | intracellular | 1.5.1.-, 1.5.1.29, 1.5.1.38, 1.5.1.39 | CVAR_0646 or MetaCyc_GHOU_1050_MONOMER or MetaCyc_GHOU_957_MONOMER | -
FMNH2:NAD+ oxidoreductase | 2 H(+) + NADH(2-) + flavin mononucleotide <=> FMNH2 + NAD(+) | intracellular | 1.5.1.-, 1.5.1.29, 1.5.1.39, 1.5.1.41, 1.5.1.42 | CVAR_0646 | -
D-ribulose 5-phosphate formate-lyase (L-3,4-dihydroxybutan-2-one 4-phosphate-forming) | H(+) + 1-deoxy-L-glycero-tetrulose 4-phosphate + formate <=> D-ribulose 5-phosphate(2-) | intracellular | 4.1.99.12 | CVAR_1490 or MetaCyc_GHOU_1546_MONOMER | -
ATP:riboflavin 5'-phosphotransferase | H(+) + flavin mononucleotide + ADP <=> riboflavin + ATP | intracellular | 2.7.1.26 | CVAR_1635 or MetaCyc_GHOU_1701_MONOMER | -
6,7-Dimethyl-8-(1-D-ribityl)lumazine:6,7-dimethyl-8-(1-D-ribityl)lumazine 2,3-butanediyltransferase | H(+) + riboflavin + 5-amino-6-(D-ribitylamino)uracil <=> H(+) + 2 6,7-dimethyl-8-(1-D-ribityl)lumazine | intracellular | 2.5.1.9 | CVAR_1491 or MetaCyc_GHOU_1545_MONOMER or MetaCyc_GHOU_1547_MONOMER | -
5-amino-6-(D-ribitylamino)uracil butanedionetransferase | H(+) + 6,7-dimethyl-8-(1-D-ribityl)lumazine + 2 H2O + phosphate <=> H(+) + 1-deoxy-L-glycero-tetrulose 4-phosphate + 5-amino-6-(D-ribitylamino)uracil | intracellular | 2.5.1.78, 2.5.1.9 | CVAR_1489 or MetaCyc_GHOU_1545_MONOMER | -
CTP:riboflavin 5'-phosphotransferase | H(+) + CDP + flavin mononucleotide <=> riboflavin + CTP(3-) | intracellular | 2.7.1.161 | CVAR_1635 | -

Subsystem: Riboflavin metabolism